# Cardiolipin Biosynthesis CL(11:0/11:0/16:0/24:0) (SMP0256972, PW258766)

Organism: Mus musculus
Category: Metabolite Pathway / Metabolic
Propagated by homology from PW184266

## Summary
Cardiolipin (CL) is an important component of the inner mitochondrial membrane where it constitutes about 20% of the total lipid composition. It is essential for the optimal function of numerous enzymes that are involved in mitochondrial energy metabolism (Wikipedia). Cardiolipin biosynthesis occurs mainly in the mitochondria, but there also exists an alternative synthesis route for CDP-diacylglycerol that takes place in the endoplasmic reticulum. This second route may supplement this pathway. All membrane-localized enzymes are coloured dark green in the image. First, dihydroxyacetone phosphate (or glycerone phosphate) from glycolysis is used by the cytosolic enzyme glycerol-3-phosphate dehydrogenase [NAD(+)] to synthesize sn-glycerol 3-phosphate. Second, the mitochondrial outer membrane enzyme glycerol-3-phosphate acyltransferase esterifies an acyl-group to the sn-1 position of sn-glycerol 3-phosphate to form 1-acyl-sn-glycerol 3-phosphate (lysophosphatidic acid or LPA). Third, the enzyme 1-acyl-sn-glycerol-3-phosphate acyltransferase converts LPA into phosphatidic acid (PA or 1,2-diacyl-sn-glycerol 3-phosphate) by esterifying an acyl-group to the sn-2 position of the glycerol backbone. PA is then transferred to the inner mitochondrial membrane to continue cardiolipin synthesis. Fourth, magnesium-dependent phosphatidate cytidylyltransferase catalyzes the conversion of PA into CDP-diacylglycerol. Fifth, CDP-diacylglycerol--glycerol-3-phosphate 3-phosphatidyltransferase synthesizes phosphatidylglycerophosphate (PGP). Sixth, phosphatidylglycerophosphatase and protein-tyrosine phosphatase dephosphorylates PGP to form phosphatidylglycerol (PG). Last, cardiolipin synthase catalyzes the synthesis of cardiolipin by transferring a phosphatidyl group from a second CDP-diacylglycerol to PG. It requires a divalent metal cation cofactor.

## Proteins
Glycerol-3-phosphate dehydrogenase [NAD(+)], cytoplasmic (Gpd1, P13707); Glycerol-3-phosphate dehydrogenase [NAD(+)], cytoplasmic (Gpd1, Q5DTS5); 1-Acyl-sn-glycerol-3-phosphate acyltransferase epsilon (Agpat5, Q9D1E8); 1-acyl-sn-glycerol-3-phosphate acyltransferase epsilon (Agpat5, Q8CGN6); Phosphatidate cytidylyltransferase 2 (Cds2, Q99L43); Phosphatidate cytidylyltransferase 2 (Cds2, Q6NSU1); CDP-diacylglycerol--glycerol-3-phosphate 3-phosphatidyltransferase, mitochondrial (Pgs1, Q8BHF7); CDP-diacylglycerol--glycerol-3-phosphate 3-phosphatidyltransferase, mitochondrial (Pgs1, Q8R4R7); Phosphatidylglycerophosphatase and protein-tyrosine phosphatase 1 (Ptpmt1, Q66GT5); Phosphatidylglycerophosphatase and protein-tyrosine phosphatase 1 (Ptpmt1, Q9D622); Glycerol-3-phosphate acyltransferase; Cardiolipin synthase

## Genes in the diagram
Gpam, Crls1

## Metabolites
CDP-DG(16:0/24:0); Coenzyme A; Cytidine monophosphate; Cytidine triphosphate; Dihydroxyacetone phosphate; Glycerol 3-phosphate; Hydrogen Ion; NAD; NADH; PG(16:0/16:0); Phosphate; Pyrophosphate; Undecanoyl-CoA; Water

## Reactions among these elements
1. Dihydroxyacetone phosphate + NADH => Glycerol 3-phosphate + NAD; catalyst: Glycerol-3-phosphate dehydrogenase [NAD(+)], cytoplasmic (Gpd1)

## References
PMID 3027100, PMID 3755721, PMID 3015943, PMID 1721057, PMID 16682971, PMID 16141072